Gut microbiome atlas model msp_1300c, a genome-scale metabolic model of Christensenella minuta (metagenomic species pangenome msp_1300c): subsystems with one or two reactions
The model file names no subsystems; reactions are grouped by the subsystem or pathway that their identifiers have in BiGG, VMH, KEGG or MetaCyc, so a group may be only a fragment of its pathway.

(aminomethyl)phosphonate degradation
1. Pyrophosphate phosphohydrolase, EC 3.6.1.1
   H2O + PPi -> 2 Phosphate + 2 H+  (cytosol)

NAD/NADH phosphorylation and dephosphorylation
1. ATP:NADH 2'-phosphotransferase, EC 2.7.1.86
   ATP + NADH -> NADPH + ADP  (cytosol)

Riboflavin metabolism
1. ATP:riboflavin 5'-phosphotransferase, EC 2.7.1.26
   ATP + Riboflavin -> ADP + FMN  (cytosol)
2. ATP:FMN adenylyltransferase, EC 2.7.7.2
   ATP + FMN -> PPi + FAD  (cytosol)

pyruvate fermentation to acetate and lactate I
1. pyruvate:NAD+ 2-oxidoreductase (CoA-acetylating), EC 1.2.4.1, 1.8.1.4, 2.3.1.12, 1.2.1.51
   NAD + CoA + Pyruvate -> NADH + CO2 + Acetyl-CoA  (cytosol)

Taurine and hypotaurine metabolism
1. ATP:acetate phosphotransferase, EC 2.7.2.1, 2.7.2.15
   ADP + Acetylphosphate -> ATP + Acetate + H+  (cytosol)
2. rxn01758
   H2O + NAD + 3-Sulfinoalanine -> NADH + H+ + L-Cysteate  (cytosol)

Citrate cycle (TCA cycle)
1. Citrate oxaloacetate-lyase ((pro-3S)-CH2COO- -> acetyl-CoA), EC 2.3.3.1, 2.3.3.3, 4.1.3.7
   H2O + Acetyl-CoA + Oxaloacetate -> CoA + H+ + Citrate  (cytosol)
2. (S)-Malate hydro-lyase, EC 4.2.1.2
   L-Malate <-> H2O + Fumarate  (cytosol)

Sulfur metabolism
1. 3'-Phospho-5'-adenylyl sulfate 3'(2')-phosphohydrolase, EC 3.1.3.7
   H2O + 3-phosphoadenylylsulfate -> Phosphate + H+ + APS  (cytosol)
2. Sulfite:oxygen oxidoreductase, EC 1.8.3.1
   H2O + O2 + Sulfite -> H2O2 + Sulfate + H+  (cytosol)

S-methyl-5-thio-alpha-D-ribose 1-phosphate degradation II
1. O-Acetyl-L-homoserine acetate-lyase (adding methanethiol), EC 2.5.1.49, 4.2.99.10
   MTTL + O-Acetyl-L-homoserine -> Acetate + L-Methionine + H+  (cytosol)

L-proline biosynthesis II (from arginine)
1. L-Citrulline N5-carbamoyldihydrolase, EC 3.5.1.20
   H2O + 2 H+ + Citrulline -> CO2 + NH3 + Ornithine  (cytosol)

sorbitol biosynthesis II
1. D-Glucose:D-fructose oxidoreductase, EC 1.1.99.28
   D-Glucose + D-Fructose -> Gluconolactone + Sorbitol  (cytosol)

beta-Alanine metabolism
1. 3-Aminopropanoate:2-oxoglutarate aminotransferase, EC 2.6.1.19, 2.6.1.55
   2-Oxoglutarate + beta-Alanine <-> L-Glutamate + 3-Oxopropanoate  (cytosol)

beta-alanine biosynthesis II
1. Propanoate:CoA ligase (AMP-forming), EC 6.2.1.17, 6.2.1.1
   ATP + CoA + H+ + Propionate -> PPi + AMP + Propionyl-CoA  (cytosol)

Carbon fixation in photosynthetic organisms
1. D-Fructose 6-phosphate:D-glyceraldehyde-3-phosphate glycolaldehyde, EC 2.2.1.1
   D-fructose-6-phosphate + Glyceraldehyde3-phosphate <-> D-Xylulose5-phosphate + D-Erythrose4-phosphate  (cytosol)
2. Sedoheptulose 1,7-bisphosphate D-glyceraldehyde-3-phosphate-lyase, EC 4.1.2.13
   Sedoheptulose 1,7-bisphosphate <-> Glycerone-phosphate + D-Erythrose4-phosphate  (cytosol)

Synthesis and degradation of ketone bodies
1. (S)-3-Hydroxy-3-methylglutaryl-CoA acetoacetate-lyase, EC 4.1.3.4
   HMG-CoA <-> Acetyl-CoA + Acetoacetate  (cytosol)

superpathway of (Kdo)2-lipid A biosynthesis
1. D-Arabinose-5-phosphate ketol-isomerase, EC 5.3.1.13
   D-Arabinose5-phosphate <-> D-Ribulose5-phosphate  (cytosol)

D-arabinose degradation II
1. D-Arabinose ketol-isomerase, EC 5.3.1.3
   D-Arabinose <-> D-Ribulose  (cytosol)

sedoheptulose bisphosphate bypass
1. ATP:Sedoheptulose 7-phosphate 1-phosphotransferase, EC 2.7.1.11
   ATP + Sedoheptulose7-phosphate -> ADP + Sedoheptulose 1,7-bisphosphate  (cytosol)

Benzoate degradation
1. (S)-3-Hydroxybutanoyl-CoA:NADP+ oxidoreductase, EC 1.1.1.157
   NADPH + H+ + Acetoacetyl-CoA -> NADP + (S)-3-Hydroxybutyryl-CoA  (cytosol)
2. 2-Hydroxy-4-oxobutane-1,2,4-tricarboxylate 2,3-hydro-lyase, EC 4.2.1.83
   4-Carboxy-4-hydroxy-2-oxoadipate <-> H2O + 4-Oxalomesaconate  (cytosol)

Retinol metabolism
1. Retinol:NAD+ oxidoreductase, EC 1.1.1.105, 1.1.1.1
   NADH + H+ + Retinal -> NAD + Retinol  (cytosol)

L-lysine biosynthesis I
1. L-Aspartate-4-semialdehyde hydro-lyase (adding pyruvate and, EC 4.2.1.52
   Pyruvate + L-Aspartate4-semialdehyde -> 2 H2O + H+ + Dihydrodipicolinate  (cytosol)

Lysine degradation
1. glutarate-semialdehyde:NAD+ oxidoreductase, EC 1.2.1.20
   H2O + NAD + 5-Oxopentanoate -> NADH + 2 H+ + Glutarate  (cytosol)

Tyrosine metabolism
1. 4-Hydroxyphenylacetate:CoA ligase (AMP-forming), EC 6.2.1.30, 6.2.1.-
   ATP + CoA + H+ + 4-Hydroxyphenylacetate -> PPi + AMP + 4-Hydroxyphenylacetyl-CoA  (cytosol)
2. 3,4-Dihydroxyphenylethyleneglycol:NAD+ oxidoreductase, EC 1.1.1.1
   NADH + H+ + 3,4-Dihydroxymandelaldehyde -> NAD + 3,4-Dihydroxyphenylethyleneglycol  (cytosol)

Inositol phosphate metabolism
1. 2,4,6/3,5-Pentahydroxycyclohexanone hydro-lyase, EC 4.2.1.44
   2-Inosose -> H2O + DKDI  (cytosol)

D-Glutamine and D-glutamate metabolism
1. UDP-N-acetylmuramate:L-alanine ligase (ADP-forming), EC 6.3.2.8
   ATP + L-Alanine + UDP-MurNAc -> ADP + Phosphate + H+ + UDP-N-acetylmuramoyl-L-alanine  (cytosol)
2. UDP-N-acetylmuramoyl-L-alanine:D-glutamate ligase(ADP-forming), EC 6.3.2.9
   ATP + D-Glutamate + UDP-N-acetylmuramoyl-L-alanine -> ADP + Phosphate + H+ + UDP-N-acetylmuramoyl-L-alanyl-D-glutamate  (cytosol)

Aminobenzoate degradation
1. 4-Nitrophenyl phosphate phosphohydrolase, EC 3.1.3.1, 3.1.3.2, 3.1.3.41
   H2O + 4-Nitrophenyl phosphate -> Phosphate + H+ + PNP  (cytosol)

beta-pyrazole-1-ylalanine biosynthesis
1. O3-acetyl-L-serine:pyrazole 1-(2-amino-2-carboxyethyl)transferase, EC 2.5.1.51
   Pyrazole + O-Acetyl-L-serine <-> Acetate + H+ + beta-Pyrazol-1-ylalanine  (cytosol)

Phosphonate and phosphinate metabolism
1. (2-Aminoethyl)phosphonate:pyruvate aminotransferase, EC 2.6.1.37
   Pyruvate + Ciliatine <-> L-Alanine + Phosphonoacetaldehyde  (cytosol)

Styrene degradation
1. rxn03798, EC 2.8.3.1
   Acetate + Lactoyl-CoA <-> Acetyl-CoA + L-Lactate  (cytosol)

acetyl-CoA fermentation to butanoate II
1. (S)-3-Hydroxybutanoyl-CoA:NADP+ oxidoreductase, EC 1.1.1.157
   NADPH + H+ + Acetoacetyl-CoA -> NADP + 3-Hydroxybutanoyl-CoA  (cytosol)

Steroid biosynthesis
1. S-adenosyl-L-methionine:24-methylenelophenol C-methyltransferase, EC 2.1.1.143
   S-Adenosyl-L-methionine + 24-Methylene lophenol -> S-Adenosyl-homocysteine + H+ + 24-Ethylidene lophenol  (cytosol)

Biosynthesis of ansamycins
1. sedoheptulose-7-phosphate:D-glyceraldehyde-3-phosphate, EC 2.2.1.1
   ribose-5-phosphate + Aminofructose 6-phosphate -> Sedoheptulose7-phosphate + Iminoerythrose 4-phosphate  (cytosol)

Naphthalene degradation
1. alcohol:NAD+ oxidoreductase, EC 1.1.1.1
   NADH + H+ + 1-Naphthaldehyde -> NAD + 1-Naphthalenemethanol  (cytosol)
2. alcohol:NAD+ oxidoreductase, EC 1.1.1.1
   NADH + H+ + 2-Naphthaldehyde -> NAD + (2-Naphthyl)methanol  (cytosol)

superpathway of purine nucleotides de novo biosynthesis II
1. glycinamide ribonucleotide transformylase, EC 2.1.2.-
   ATP + Formate + GAR -> ADP + Phosphate + H+ + N-Formyl-GAR  (cytosol)

Metabolism of xenobiotics by cytochrome P450
1. 1,2-Dihydronaphthalene-1,2-diol dehydrogenase, EC 1.3.1.20
   NADP + 1,2-Dihydronaphthalene-1,2-diol -> NADPH + H+ + 1,2-Naphthalenediol  (cytosol)
2. Trichloroethanol:NAD+ oxidoreductase, EC 1.1.1.1
   NADH + H+ + Chloral hydrate -> H2O + NAD + Trichloroethanol  (cytosol)

Arachidonic acid metabolism
1. Glutathione: 5-HPETE oxidoreductase, EC 1.11.1.9
   2 GSH + 5(S)-HPETE -> H2O + Oxidized glutathione + 5-HETE  (cytosol)
2. Glutathione: 15-HPETE oxidoreductase, EC 1.11.1.9
   2 GSH + 15(S)-HPETE -> H2O + Oxidized glutathione + 15(S)-HETE  (cytosol)

formaldehyde oxidation II (glutathione-dependent)
1. S-(hydroxymethyl)glutathione:NADP+ oxidoreductase, EC 1.1.1.284
   NADP + S-(Hydroxymethyl)glutathione -> NADPH + H+ + S-Formylglutathione  (cytosol)

long-chain fatty acid activation
1. fatty-acid--CoA ligase (tetradecanoate), EC 6.2.1.3
   ATP + CoA + H+ + Myristic acid -> PPi + AMP + Myristoyl-CoA  (cytosol)

N-Glycan biosynthesis
1. GDPmannose:dolichyl-phosphate O-beta-D-mannosyltransferase, EC 2.4.1.83
   GDP-mannose + Dolichyl phosphate <-> GDP + Dolichyl phosphate D-mannose  (cytosol)

Glycosphingolipid biosynthesis - ganglio series
1. N-Acetyl-D-galactosaminyl-(N-acetylneuraminyl)-D-galactosyl-D-, EC 3.2.1.52
   H2O + GM2 -> N-Acetyl-D-chondrosamine + GM3  (cytosol)

UREA CYCLE
1. rxn07456, EC 6.3.5.5
   2 ATP + NH3 + H2CO3 -> 2 ADP + Phosphate + H+ + Carbamoylphosphate  (cytosol)

Biosynthesis of unsaturated fatty acids
1. rxn07573, EC 1.1.1.-
   NADPH + H+ + 3-Oxostearoyl-CoA -> NADP + 3-Hydroxystearoyl-CoA  (cytosol)

Lipoic acid metabolism
1. ATP:lipoate adenylyltransferase, EC 2.7.7.63
   ATP + H+ + Lipoate <-> PPi + Lipoyl-AMP  (cytosol)
2. rxn07585, EC 2.7.7.63
   Lipoyl-AMP + Apoprotein -> AMP + H+ + Protein N6-(lipoyl)lysine  (cytosol)

enterobacterial common antigen biosynthesis
1. UDP-N-acetylglucosamine:undecaprenylphosphate N-acetylglucosamine -1-phosphate transferase, EC 2.7.8.33
   UDP-N-acetylglucosamine + Undecaprenylphosphate <-> UMP + Undecaprenyl diphospho N-acetyl-glucosamine  (cytosol)

superpathway of cytosolic glycolysis (plants), pyruvate dehydrogenase and TCA cycle
1. 2-Oxogluterate dehydrogenase, EC 1.2.4.2, 1.8.1.4, 2.3.1.61
   NAD + CoA + 2-Oxoglutarate -> NADH + CO2 + Succinyl-CoA  (cytosol)

superpathway of branched chain amino acid biosynthesis
1. ketol-acid reductoisomerase (2-Acetolactate), EC 1.1.1.86
   NADPH + H+ + 2-Aceto-2-hydroxybutanoate -> NADP + 2,3-Dihydroxy-3-methylvalerate  (cytosol)

1,5-anhydrofructose degradation
1. 1,5-anhydro-D-mannitol:NADP+ oxidoreductase, EC 1.1.1.292
   NADPH + H+ + 1,5-Anhydro-D-fructose -> NADP + 1,5-Anhydro-D-mannitol  (cytosol)

Chloroalkane and chloroalkene degradation
1. trans-3-Chloro-2-propene-1-ol:NAD+ oxidoreductase, EC 1.1.1.1
   NAD + trans-3-Chloro-2-propene-1-ol <-> NADH + H+ + 3-Chloroallyl aldehyde  (cytosol)
2. cis-3-Chloro-2-propene-1-ol:NAD+ oxidoreductase, EC 1.1.1.1
   NAD + cis-3-Chloro-2-propene-1-ol <-> NADH + H+ + cis-3-Chloroallyl aldehyde  (cytosol)

ketogluconate metabolism
1. 2-dehydro-L-idonate:NADP+ 5-oxidoreductase, EC 1.1.1.274
   NADP + L-Sorbosonate <-> NADPH + H+ + 2,5-diketo-D-gluconate  (cytosol)

ATP biosynthesis
1. ATP synthase (four protons for one ATP) (periplasm), EC 3.6.3.14, 7.1.2.2
   ADP [cytosol] + Phosphate [cytosol] + 4 H+ [extracellularC] -> H2O [cytosol] + ATP [cytosol] + 3 H+ [cytosol]

L-leucine degradation I
1. 4-Methyl-2-oxopentanoate:NAD+ oxidoreductase, EC 1.2.1.25
   ADP + Phosphate + Isovaleryl-CoA -> ATP + CoA + Isovaleric acid  (cytosol)